AGORA2 Helicobacter pylori GAM252Bi: Histidine metabolism
Organism: Helicobacter pylori GAM252Bi
3 reactions and 4 genes.
Reactions are grouped by the subsystem they have in other AGORA2 strains.

- Water + imidazole-4-acetaldehyde + Nicotinamide adenine dinucleotide → 2 proton + imidazol-4-ylacetate + Nicotinamide adenine dinucleotide - reduced in the cytoplasm. Imidazole Acetaldeyde Dehydrogenase (EC 1.2.1.3), encoded by WP_001950236.1.
- Water + Indole-3-acetamide → indole-3-acetate + Ammonium in the cytoplasm. iad[c] amidohydrolase (EC 3.5.1.4), encoded by HMPREF1413_RS07240.
- 4-Imidazolone-5-propanoate + Water → N-Formimidoyl-L-glutamate + proton in the cytoplasm. Imidazolonepropionase (EC 3.5.2.7), encoded by WP_025448449.1 or HMPREF1413_RS05380.